inosine-5'-phosphate biosynthesis II in Flagellimonas algicola
Subsystem of Allomuricauda_algicola (AuReMe/HoloInteract), a genome-scale metabolic model of Flagellimonas algicola. It holds 5 reactions and 6 genes.

1. 5-(carboxyamino)imidazole ribonucleotide mutase
   5-amino-1-(5-phospho-D-ribosyl)imidazole-4-carboxylate + 2 H+ ⇌ 5-amino-1-(5-phospho-β-D-ribosyl)imidazole + CO2  (cytosol)
   Genes: (FGG15_RS08710) or (FGG15_RS08705)

2. bifunctional phosphoribosylaminoimidazolecarboxamide formyltransferase/IMP cyclohydrolase
   IMP + H2O ⇌ 5-formamido-1-(5-phospho-D-ribosyl)-imidazole-4-carboxamide  (cytosol)
   Genes: FGG15_RS15650

3. bifunctional phosphoribosylaminoimidazolecarboxamide formyltransferase/IMP cyclohydrolase
   an N10-formyltetrahydrofolate + 5-amino-1-(5-phospho-D-ribosyl)imidazole-4-carboxamide ⇌ a tetrahydrofolate + 5-formamido-1-(5-phospho-D-ribosyl)-imidazole-4-carboxamide  (cytosol)
   Genes: FGG15_RS15650

4. phosphoribosylaminoimidazolesuccinocarboxamide synthase
   ATP + 5-amino-1-(5-phospho-D-ribosyl)imidazole-4-carboxylate + L-aspartate → H+ + ADP + phosphate + 5'-phosphoribosyl-4-(N-succinocarboxamide)-5-aminoimidazole  (cytosol)
   Genes: FGG15_RS01430

5. adenylosuccinate lyase
   5'-phosphoribosyl-4-(N-succinocarboxamide)-5-aminoimidazole → fumarate + 5-amino-1-(5-phospho-D-ribosyl)imidazole-4-carboxamide  (cytosol)
   Genes: (FGG15_RS04865) or (FGG15_RS04870)

Genes: FGG15_RS04865, FGG15_RS04870, FGG15_RS15650, FGG15_RS08710, FGG15_RS08705, FGG15_RS01430